One subsystem of Oleispira_sp_MAG_04_testmultiplegenomes (TheMEMOLab/SalmonMicrobialGenomeAtlas_SMGA), a genome-scale metabolic model of an organism or community that the file does not name: 3 reactions and 1 gene.
The model file names no subsystems; reactions are grouped by the subsystem or pathway that their identifiers have in BiGG, VMH, KEGG or MetaCyc, so a group may be only a fragment of its pathway.

reaction | equation | compartment | EC | gene rule | PMID
salicylate NADH oxygen oxidoreductase 1 hydroxylating decarboxylating | 2 H+ + O2 + NADH + 3msaclt => H2O + CO2 + NAD+ + 3-Methylcatechol | cytosol | 1.14.13.1 | Oleispira_sp._MAG_04__testmultiplegenomes.RAST.CDS.14 | -
salicylate NADH oxygen oxidoreductase 1 hydroxylating decarboxylating | 2 H+ + O2 + NADH + 4hmsaclt => H2O + CO2 + NAD+ + 4hmcachl | cytosol | 1.14.13.1 | Oleispira_sp._MAG_04__testmultiplegenomes.RAST.CDS.14 | -
salicylate NADH oxygen oxidoreductase 1 hydroxylating decarboxylating | 2 H+ + O2 + NADH + mcrea => H2O + CO2 + NAD+ + 4-Methylcatechol | cytosol | 1.14.13.1 | Oleispira_sp._MAG_04__testmultiplegenomes.RAST.CDS.14 | -

Subsystem: Naphthalene degradation